# Alanine, aspartate and glutamate metabolism - Hydrogenophaga sp. RAC07
KEGG pathway hyr00250
Organism: Hydrogenophaga sp. RAC07 (Prokaryotes > Bacteria > Betaproteobacteria > Hydrogenophaga)
Genes are placed on KEGG's reference pathway by orthology. The organism may not use every step.
Only part of this genome's gene assignments is listed here.
Class: Metabolism > Amino acid metabolism

GABA (gamma-Aminobutyrate) shunt (module M00027, partly present):
1) L-Glutamate => 4-Aminobutanoate. Reaction R00261.
2) 4-Aminobutanoate <=> Succinate semialdehyde. 4-Aminobutanoate + 2-Oxoglutarate <=> Succinate semialdehyde + L-Glutamate (R01648, EC 2.6.1.19). Catalysed by 4-aminobutyrate aminotransferase: gabT (BSY239_4048).
3) Succinate semialdehyde => Succinate. Succinate semialdehyde + NAD+ + H2O <=> Succinate + NADH + H+ (R00713, EC 1.2.1.16). Catalysed by succinate-semialdehyde dehydrogenase / glutarate-semialdehyde dehydrogenase: BSY239_1188, BSY239_2685, BSY239_3853, BSY239_742. Alternatively: Succinate semialdehyde + NADP+ + H2O <=> Succinate + NADPH + H+ (R00714, EC 1.2.1.16, 1.2.1.79). Catalysed by succinate-semialdehyde dehydrogenase / glutarate-semialdehyde dehydrogenase: BSY239_1188, BSY239_2685, BSY239_3853, BSY239_742.

Further reactions:
  L-Glutamate <=> Ammonia + 2-Oxoglutarate. L-Glutamate + NAD+ + H2O <=> 2-Oxoglutarate + Ammonia + NADH + H+ (R00243, EC 1.4.1.2). Catalysed by glutamate dehydrogenase: BSY239_2266.
  L-Glutamate <=> Ammonia + 2-Oxoglutarate. L-Glutamate + NADP+ + H2O <=> 2-Oxoglutarate + Ammonia + NADPH + H+ (R00248, EC 1.4.1.13, 1.4.1.4). Catalysed by glutamate dehydrogenase (NADP+): BSY239_2125; glutamate synthase (NADPH) large chain: BSY239_3097; glutamate synthase (NADPH) small chain: gltD (BSY239_3096).
  L-Glutamine + 2-Oxoglutarate => L-Glutamate. 2 L-Glutamate + NADP+ <=> L-Glutamine + 2-Oxoglutarate + NADPH + H+ (R00114, EC 1.4.1.13). Catalysed by glutamate synthase (NADPH) large chain: BSY239_3097; glutamate synthase (NADPH) small chain: gltD.
  L-Glutamate => L-Glutamine. ATP + L-Glutamate + Ammonia <=> ADP + Orthophosphate + L-Glutamine (R00253, EC 6.3.1.2). Catalysed by glutamine synthetase: glnA (BSY239_1132), BSY239_1473, BSY239_4047, BSY239_4055, BSY239_78.
  L-Glutamine => Ammonia + L-Glutamate. L-Glutamine + H2O <=> L-Glutamate + Ammonia (R00256, EC 6.3.5.5). Catalysed by carbamoyl-phosphate synthase large subunit: carB (BSY239_1936); carbamoyl-phosphate synthase small subunit: carA (BSY239_1938).
  L-Glutamine => Carbamoyl phosphate. 2 ATP + L-Glutamine + HCO3- + H2O <=> 2 ADP + Orthophosphate + L-Glutamate + Carbamoyl phosphate (R00575, EC 6.3.5.5). Catalysed by carbamoyl-phosphate synthase large subunit: carB; carbamoyl-phosphate synthase small subunit: carA.
  L-Glutamine => D-Glucosamine 6-phosphate. L-Glutamine + D-Fructose 6-phosphate <=> L-Glutamate + D-Glucosamine 6-phosphate (R00768, EC 2.6.1.16). Catalysed by glutamine---fructose-6-phosphate transaminase (isomerizing): glmS (BSY239_3420).
  L-Glutamine => 5-Phosphoribosylamine. 5-Phosphoribosylamine + Diphosphate + L-Glutamate <=> L-Glutamine + 5-Phospho-alpha-D-ribose 1-diphosphate + H2O (R01072, EC 2.4.2.14). Catalysed by amidophosphoribosyltransferase: purF (BSY239_2608).
  (S)-1-Pyrroline-5-carboxylate <=> L-Glutamate. (S)-1-Pyrroline-5-carboxylate + NAD+ + 2 H2O <=> L-Glutamate + NADH + H+ (R00707, EC 1.2.1.88). Catalysed by RHH-type transcriptional regulator, proline utilization regulon repressor / proline dehydrogenase / delta 1-pyrroline-5-carboxylate dehydrogenase: putA (BSY239_77).
  (S)-1-Pyrroline-5-carboxylate <=> L-Glutamate. (S)-1-Pyrroline-5-carboxylate + NADP+ + 2 H2O <=> L-Glutamate + NADPH + H+ (R00708, EC 1.2.1.88). Catalysed by RHH-type transcriptional regulator, proline utilization regulon repressor / proline dehydrogenase / delta 1-pyrroline-5-carboxylate dehydrogenase: putA.
  L-Alanine <=> Pyruvate. L-Alanine + 2-Oxoglutarate <=> Pyruvate + L-Glutamate (R00258, EC 2.6.1.2). Catalysed by alanine-synthesizing transaminase: BSY239_2051.
  L-Alanine => Pyruvate. L-Alanine + Glyoxylate <=> Pyruvate + Glycine (R00369, EC 2.6.1.44). Catalysed by alanine-glyoxylate transaminase / serine-glyoxylate transaminase / serine-pyruvate transaminase: BSY239_1193.
  L-Aspartate => Oxaloacetate. L-Aspartate + H2O + Oxygen <=> Oxaloacetate + Ammonia + Hydrogen peroxide (R00357, EC 1.4.3.16). Catalysed by L-aspartate oxidase: nadB (BSY239_623).
  L-Asparagine => L-Aspartate. L-Asparagine + H2O <=> L-Aspartate + Ammonia (R00485, EC 3.5.1.1). Catalysed by L-asparaginase: BSY239_1824.
  L-Aspartate <=> L-Asparagine. ATP + L-Aspartate + L-Glutamine + H2O <=> AMP + Diphosphate + L-Asparagine + L-Glutamate (R00578, EC 6.3.5.4). Catalysed by asparagine synthase (glutamine-hydrolysing): asnB (BSY239_1515).
  L-Aspartate => N6-(1,2-Dicarboxyethyl)-AMP. GTP + IMP + L-Aspartate <=> GDP + Orthophosphate + N6-(1,2-Dicarboxyethyl)-AMP (R01135, EC 6.3.4.4). Catalysed by adenylosuccinate synthase: purA (BSY239_1897).
  N6-(1,2-Dicarboxyethyl)-AMP => Fumarate. N6-(1,2-Dicarboxyethyl)-AMP <=> Fumarate + AMP (R01083, EC 4.3.2.2). Catalysed by adenylosuccinate lyase: purB (BSY239_4195).
  L-Aspartate => N-Carbamoyl-L-aspartate. Carbamoyl phosphate + L-Aspartate <=> Orthophosphate + N-Carbamoyl-L-aspartate (R01397, EC 2.1.3.2). Catalysed by aspartate carbamoyltransferase catalytic subunit: pyrB (BSY239_427).
  L-Aspartate => N-(L-Arginino)succinate. ATP + L-Citrulline + L-Aspartate <=> AMP + Diphosphate + N-(L-Arginino)succinate (R01954, EC 6.3.4.5). Catalysed by argininosuccinate synthase: argG (BSY239_2614).
  N-(L-Arginino)succinate => Fumarate. N-(L-Arginino)succinate <=> Fumarate + L-Arginine (R01086, EC 4.3.2.1). Catalysed by argininosuccinate lyase: argH (BSY239_532).
